Calvin-Benson-Bassham cycle in an organism or community that the file does not name
Subsystem of filtered-Reactions.tbl (DriesClose/Validation-PaRMMoSaHN), a genome-scale metabolic model of an organism or community that the file does not name. It holds 21 reactions and 14 genes.

reaction | equation | compartment | EC | gene rule | PMID
D-Fructose-1,6-bisphosphate 1-phosphohydrolase | H2O + D-fructose-1,6-bisphosphate → Phosphate + D-fructose-6-phosphate | cytosol | 3.1.3.11 | EGBHEG_03525 or EGBHEG_08660 | -
D-Fructose 6-phosphate:D-glyceraldehyde-3-phosphate glycolaldehyde transferase | D-fructose-6-phosphate + Glyceraldehyde3-phosphate ⇌ D-Xylulose5-phosphate + D-Erythrose4-phosphate | cytosol | 2.2.1.1 | EGBHEG_03105 or EGBHEG_07880 or EGBHEG_07930 or EGBHEG_09055 | -
D-Ribulose-5-phosphate 3-epimerase | D-Ribulose5-phosphate ⇌ D-Xylulose5-phosphate | cytosol | 5.1.3.1 | EGBHEG_09675 or EGBHEG_19430 or EGBHEG_25675 | -
Sedoheptulose-7-phosphate:D-glyceraldehyde-3-phosphate glycolaldehyde transferase | Glyceraldehyde3-phosphate + Sedoheptulose7-phosphate ⇌ ribose-5-phosphate + D-Xylulose5-phosphate | cytosol | 2.2.1.1 | EGBHEG_03105 or EGBHEG_07880 or EGBHEG_07930 or EGBHEG_09055 | -
sedoheptulose-7-phosphate:D-glyceraldehyde-3-phosphate glycolaldehydetransferase | ribose-5-phosphate + Aminofructose 6-phosphate ⇌ Sedoheptulose7-phosphate + Iminoerythrose 4-phosphate | cytosol | 2.2.1.1 | EGBHEG_03105 or EGBHEG_07880 or EGBHEG_07930 or EGBHEG_09055 | -
D-Sedoheptulose-7-phosphate:thiamin diphosphate glycolaldehydetransferase | TPP + Sedoheptulose7-phosphate ⇌ ribose-5-phosphate + 2-(1,2-Dihydroxyethyl)-TPP | cytosol | 2.2.1.1 | EGBHEG_03105 or EGBHEG_07880 or EGBHEG_07930 or EGBHEG_09055 | -
D-xylulose-5-phosphate:thiamin diphosphate glycolaldehydetransferase | TPP + D-Xylulose5-phosphate ⇌ Glyceraldehyde3-phosphate + 2-(1,2-Dihydroxyethyl)-TPP | cytosol | 2.2.1.1 | EGBHEG_03105 or EGBHEG_07880 or EGBHEG_07930 or EGBHEG_09055 | -
D-glyceraldehyde-3-phosphate aldose-ketose-isomerase | Glyceraldehyde3-phosphate ⇌ Glycerone-phosphate | cytosol | 5.3.1.1 | EGBHEG_07860 or EGBHEG_25940 | -
D-fructose-1,6-bisphosphate D-glyceraldehyde-3-phosphate-lyase (glycerone-phosphate-forming) | D-fructose-1,6-bisphosphate ⇌ Glycerone-phosphate + Glyceraldehyde3-phosphate | cytosol | 4.1.2.13, 4.1.2.7 | EGBHEG_00765 | -
Sedoheptulose 1,7-bisphosphate D-glyceraldehyde-3-phosphate-lyase | Sedoheptulose 1,7-bisphosphate ⇌ Glycerone-phosphate + D-Erythrose4-phosphate | cytosol | 4.1.2.13, 4.1.2.7 | EGBHEG_00765 | -
D-Fructose 1-phosphate D-glyceraldehyde-3-phosphate-lyase | D-fructose-1-phosphate ⇌ Glycerone-phosphate + D-Glyceraldehyde | cytosol | 4.1.2.13, 4.1.2.7 | EGBHEG_00765 | -
beta-D-fructose-1,6-bisphosphate D-glyceraldehyde-3-phosphate-lyase (glycerone-phosphate-forming) | 1,6-di-O-phosphonato-beta-D-fructofuranose ⇌ Glycerone-phosphate + Glyceraldehyde3-phosphate | cytosol | 4.1.2.13, 4.1.2.7 | EGBHEG_00765 | -
Sedoheptulose-7-phosphate:D-glyceraldehyde-3-phosphate glycolaldehyde transferase | Glyceraldehyde3-phosphate + Sedoheptulose7-phosphate ⇌ D-Xylulose5-phosphate + alpha-D-Ribose 5-phosphate | cytosol | 2.2.1.1 | EGBHEG_03105 or EGBHEG_07880 or EGBHEG_07930 or EGBHEG_09055 | -
beta-D-Fructose 6-phosphate:D-glyceraldehyde-3-phosphate glycolaldehyde transferase | Glyceraldehyde3-phosphate + 6-O-phosphonato-beta-D-fructofuranose ⇌ D-Xylulose5-phosphate + D-Erythrose4-phosphate | cytosol | 2.2.1.1 | EGBHEG_03105 or EGBHEG_07880 or EGBHEG_07930 or EGBHEG_09055 | -
sedoheptulose-7-phosphate:D-glyceraldehyde-3-phosphate glycolaldehydetransferase | Aminofructose 6-phosphate + alpha-D-Ribose 5-phosphate ⇌ Sedoheptulose7-phosphate + Iminoerythrose 4-phosphate | cytosol | 2.2.1.1 | EGBHEG_03105 or EGBHEG_07880 or EGBHEG_07930 or EGBHEG_09055 | -
D-Sedoheptulose-7-phosphate:thiamin diphosphate glycolaldehydetransferase | TPP + Sedoheptulose7-phosphate ⇌ 2-(1,2-Dihydroxyethyl)-TPP + alpha-D-Ribose 5-phosphate | cytosol | 2.2.1.1 | EGBHEG_03105 or EGBHEG_07880 or EGBHEG_07930 or EGBHEG_09055 | -
ATP:3-phospho-D-glycerate 1-phosphotransferase | ATP + 3-Phosphoglycerate ⇌ ADP + 1,3-Bisphospho-D-glycerate | cytosol | 2.7.2.3 | EGBHEG_25935 | -
D-Glyceraldehyde-3-phosphate:NADP+ oxidoreductase(phosphorylating) | H+ + NADPH + 1,3-Bisphospho-D-glycerate → Phosphate + NADP + Glyceraldehyde3-phosphate | cytosol | 1.2.1.13 | EGBHEG_25930 | -
beta-D-Fructose 1,6-bisphosphate 1-phosphohydrolase | H2O + 1,6-di-O-phosphonato-beta-D-fructofuranose → Phosphate + 6-O-phosphonato-beta-D-fructofuranose | cytosol | 3.1.3.11 | EGBHEG_03525 or EGBHEG_08660 | -
Fructose-bisphosphatase | H2O + 1,6-di-O-phosphonato-beta-D-fructofuranose → Phosphate + D-fructose-6-phosphate | cytosol | 3.1.3.11 | EGBHEG_03525 or EGBHEG_08660 | -
Ribulose Phosphate 3 Epimerase | L-ribulose-5-phosphate ⇌ L-Xylulose 5-phosphate | cytosol | 5.1.3.1 | EGBHEG_09675 or EGBHEG_19430 or EGBHEG_25675 | -

Genes: EGBHEG_03525, EGBHEG_08660, EGBHEG_07860, EGBHEG_25940, EGBHEG_25930, EGBHEG_03105, EGBHEG_07880, EGBHEG_07930, EGBHEG_09055, EGBHEG_00765, EGBHEG_25935, EGBHEG_09675, EGBHEG_19430, EGBHEG_25675